# De Novo Triacylglycerol Biosynthesis TG(20:0/22:5(7Z,10Z,13Z,16Z,19Z)/20:5(5Z,8Z,11Z,14Z,17Z)) (SMP0153028, PW154697)

Organism: Bos taurus
Category: Metabolite Pathway / Metabolic
Propagated by homology from SMP0019452

## Description
A triglyceride (TG, triacylglycerol, TAG, or triacylglyceride) is an ester derived from glycerol and three fatty acids. Triglycerides are the main constituents of body fat in humans and other animals, as well as vegetable fat. They are also present in the blood to enable the bidirectional transference of adipose fat and blood glucose from the liver, and are a major component of human skin oils. (Wikipedia) De novo biosynthesis of triglycerides is also known as the phosphatidic acid pathway, and it is mainly associated with the liver and adipose tissue. All membrane-localized enzymes are coloured dark green in the image. First, dihydroxyacetone phosphate (or glycerone phosphate) from glycolysis is used by the cytosolic enzyme glycerol-3-phosphate dehydrogenase [NAD(+)] to synthesize sn-glycerol 3-phosphate. Second, the mitochondrial outer membrane enzyme glycerol-3-phosphate acyltransferase esterifies an acyl-group to the sn-1 position of sn-glycerol 3-phosphate to form 1-acyl-sn-glycerol 3-phosphate (lysophosphatidic acid or LPA). The next three steps are localized to the endoplasmic reticulum membrane. The enzyme 1-acyl-sn-glycerol-3-phosphate acyltransferase converts LPA into phosphatidic acid (1,2-diacyl-sn-glycerol 3-phosphate) by esterifying an acyl-group to the sn-2 position of the glycerol backbone. Next, magnesium-dependent phosphatidate phosphatase catalyzes the conversion of phosphatidic acid into diacylglycerol. Last, the enzyme diacylglycerol O-acyltransferase synthesizes triacylglycerol from diacylglycerol and a fatty acyl-CoA.

## Reactions among these elements
1. Dihydroxyacetone phosphate + NADH => Glycerol 3-phosphate + NAD; enzyme: Glycerol-3-phosphate dehydrogenase [NAD(+)], cytoplasmic (GPD1)
2. Eicosanoyl-CoA + Glycerol 3-phosphate => Coenzyme A + LysoPA(20:0/0:0); enzyme: Glycerol-3-phosphate acyltransferase (GNPAT)
3. LysoPA(20:0/0:0) + Clupanodonoyl-CoA => Coenzyme A + PA(20:0/22:5(7Z,10Z,13Z,16Z,19Z)); enzyme: 1-Acyl-sn-glycerol-3-phosphate acyltransferase (AGPAT1)
4. PA(20:0/22:5(7Z,10Z,13Z,16Z,19Z)) + Water => DG(20:0/22:5(7Z,10Z,13Z,16Z,19Z)/0:0) + Phosphate; enzyme: Phosphatidate phosphatase
5. DG(20:0/22:5(7Z,10Z,13Z,16Z,19Z)/0:0) + Eicosapentaenoyl-CoA => TG(20:0/22:5(7Z,10Z,13Z,16Z,19Z)/20:5(5Z,8Z,11Z,14Z,17Z)) + Coenzyme A; enzyme: Diacylglycerol O-acyltransferase

## Proteins
Glycerol-3-phosphate dehydrogenase [NAD(+)], cytoplasmic (GPD1, Q5EA88)

## Metabolites
Clupanodonoyl-CoA; Coenzyme A; DG(20:0/22:5(7Z,10Z,13Z,16Z,19Z)/0:0); Dihydroxyacetone phosphate; Eicosanoyl-CoA; Eicosapentaenoyl-CoA; Glycerol 3-phosphate; Hydrogen Ion; LysoPA(20:0/0:0); NAD; NADH; PA(20:0/22:5(7Z,10Z,13Z,16Z,19Z)); Phosphate; TG(20:0/22:5(7Z,10Z,13Z,16Z,19Z)/20:5(5Z,8Z,11Z,14Z,17Z)); Water

## References
PMID 16305752, PMID 16276094, PMID 11860120, PMID 19393038, PMID 11827942, PMID 12077321